Cardiolipin Biosynthesis CL(16:1(9Z)/18:1(9Z)/14:0/20:5(5Z,8Z,11Z,14Z,17Z)) (SMP0210018)

Organism: Homo sapiens
Category: Metabolite Pathway / Metabolic

Summary
Cardiolipin (CL) is an important component of the inner mitochondrial membrane where it constitutes about 20% of the total lipid composition. It is essential for the optimal function of numerous enzymes that are involved in mitochondrial energy metabolism (Wikipedia). Cardiolipin biosynthesis occurs mainly in the mitochondria, but there also exists an alternative synthesis route for CDP-diacylglycerol that takes place in the endoplasmic reticulum. This second route may supplement this pathway. All membrane-localized enzymes are coloured dark green in the image. First, dihydroxyacetone phosphate (or glycerone phosphate) from glycolysis is used by the cytosolic enzyme glycerol-3-phosphate dehydrogenase [NAD(+)] to synthesize sn-glycerol 3-phosphate. Second, the mitochondrial outer membrane enzyme glycerol-3-phosphate acyltransferase esterifies an acyl-group to the sn-1 position of sn-glycerol 3-phosphate to form 1-acyl-sn-glycerol 3-phosphate (lysophosphatidic acid or LPA). Third, the enzyme 1-acyl-sn-glycerol-3-phosphate acyltransferase converts LPA into phosphatidic acid (PA or 1,2-diacyl-sn-glycerol 3-phosphate) by esterifying an acyl-group to the sn-2 position of the glycerol backbone. PA is then transferred to the inner mitochondrial membrane to continue cardiolipin synthesis. Fourth, magnesium-dependent phosphatidate cytidylyltransferase catalyzes the conversion of PA into CDP-diacylglycerol. Fifth, CDP-diacylglycerol--glycerol-3-phosphate 3-phosphatidyltransferase synthesizes phosphatidylglycerophosphate (PGP). Sixth, phosphatidylglycerophosphatase and protein-tyrosine phosphatase dephosphorylates PGP to form phosphatidylglycerol (PG). Last, cardiolipin synthase catalyzes the synthesis of cardiolipin by transferring a phosphatidyl group from a second CDP-diacylglycerol to PG. It requires a divalent metal cation cofactor.

References
PMID 16678169, PMID 21173190, PMID 22409430, PMID 18238778, PMID 16460752, PMID 24549054, PMID 7772607, PMID 14702039, PMID 17974005